Biosynthesis of secondary metabolites - Butyricimonas faecihominis (part 2 of 2)
KEGG pathway bfh01110
Organism: Butyricimonas faecihominis (Prokaryotes > Bacteria > Bacteroidota > Butyricimonas)
Projected from a reference pathway through KEGG orthologs, so not all of it need apply to this organism.

[Further reactions]
Glycerone phosphate <=> sn-Glycerol 1-phosphate. sn-Glycerol 1-phosphate + NAD+ <=> Glycerone phosphate + NADH + H+ (R05679, EC 1.1.1.261). Catalysed by glycerol-1-phosphate dehydrogenase [NAD(P)+]: F1611_01250.
Glycerone phosphate <=> sn-Glycerol 1-phosphate. sn-Glycerol 1-phosphate + NADP+ <=> Glycerone phosphate + NADPH + H+ (R05680, EC 1.1.1.261). Catalysed by glycerol-1-phosphate dehydrogenase [NAD(P)+]: F1611_01250.
Pyruvate <=> Phosphoenolpyruvate. ATP + Pyruvate <=> ADP + Phosphoenolpyruvate (R00200, EC 2.7.1.40). Catalysed by pyruvate kinase: pyk (F1611_03390).
Pyruvate <=> Acetyl-CoA. Pyruvate + CoA + NAD+ <=> Acetyl-CoA + CO2 + NADH + H+ (R00209, EC 1.2.1.104). Catalysed by dihydrolipoyl dehydrogenase: lpdA.
Pyruvate <=> Acetyl-CoA. 2 Reduced ferredoxin + Acetyl-CoA + CO2 + 2 H+ <=> 2 Oxidized ferredoxin + Pyruvate + CoA (R01196, EC 1.2.7.1, 1.2.7.11). Catalysed by 2-oxoglutarate/2-oxoacid ferredoxin oxidoreductase subunit alpha: F1611_00025, F1611_00670; 2-oxoglutarate/2-oxoacid ferredoxin oxidoreductase subunit beta: F1611_00030, F1611_00665; pyruvate-ferredoxin/flavodoxin oxidoreductase: nifJ (F1611_10990).
L-Tyrosine <=> 3-(4-Hydroxyphenyl)pyruvate. L-Tyrosine + 2-Oxoglutarate <=> 3-(4-Hydroxyphenyl)pyruvate + L-Glutamate (R00734, EC 2.6.1.1, 2.6.1.9). Catalysed by aspartate aminotransferase: F1611_00575, F1611_16130; histidinol-phosphate aminotransferase: F1611_01225, hisC.
Dimethylallyl diphosphate <=> tRNA containing 6-isopentenyladenosine. Dimethylallyl diphosphate + tRNA adenine <=> Diphosphate + tRNA containing 6-isopentenyladenosine (R01122, EC 2.5.1.75). Catalysed by tRNA dimethylallyltransferase: miaA (F1611_03370), miaA (F1611_08410).
Dimethylallyl diphosphate <=> 1-Hydroxy-2-methyl-2-butenyl 4-diphosphate. Dimethylallyl diphosphate + 2 Oxidized ferredoxin + H2O <=> 1-Hydroxy-2-methyl-2-butenyl 4-diphosphate + 2 Reduced ferredoxin + 2 H+ (R08210, EC 1.17.7.4). Catalysed by 4-hydroxy-3-methylbut-2-en-1-yl diphosphate reductase: F1611_10360.
2-Oxoglutarate <=> Succinyl-CoA. 2 Reduced ferredoxin + Succinyl-CoA + CO2 + 2 H+ <=> 2 Oxidized ferredoxin + 2-Oxoglutarate + CoA (R01197, EC 1.2.7.11, 1.2.7.3). Catalysed by 2-oxoglutarate/2-oxoacid ferredoxin oxidoreductase subunit alpha: F1611_00025, F1611_00670; 2-oxoglutarate/2-oxoacid ferredoxin oxidoreductase subunit beta: F1611_00030, F1611_00665; 2-oxoglutarate ferredoxin oxidoreductase subunit delta: F1611_00675; 2-oxoglutarate ferredoxin oxidoreductase subunit gamma: F1611_00660.
2-Oxoglutarate <=> Succinyl-CoA. 2-Oxoglutarate + CoA + NAD+ <=> Succinyl-CoA + CO2 + NADH + H+ (R08549, EC 1.2.1.105). Catalysed by dihydrolipoyl dehydrogenase: lpdA.
N-Acetyl-L-glutamate <=> N-Acetyl-L-glutamate 5-phosphate. ATP + N-Acetyl-L-glutamate <=> ADP + N-Acetyl-L-glutamate 5-phosphate (R02649, EC 2.7.2.8). Catalysed by acetylglutamate kinase: argB (F1611_18040).
3-Phospho-D-glycerate <=> 3-Phospho-D-glyceroyl phosphate. ATP + 3-Phospho-D-glycerate <=> ADP + 3-Phospho-D-glyceroyl phosphate (R01512, EC 2.7.2.3). Catalysed by phosphoglycerate kinase: F1611_18490.
3-Phospho-D-glycerate <=> 3-Phosphonooxypyruvate. 3-Phospho-D-glycerate + NAD+ <=> 3-Phosphonooxypyruvate + NADH + H+ (R01513, EC 1.1.1.95). Catalysed by D-3-phosphoglycerate dehydrogenase / 2-oxoglutarate reductase: F1611_11445.
L-Serine <=> Pyruvate. L-Serine <=> Pyruvate + Ammonia (R00220, EC 4.3.1.17). Catalysed by L-serine dehydratase: F1611_08015.
L-Serine <=> O-Phospho-L-serine. O-Phospho-L-serine + H2O <=> L-Serine + Orthophosphate (R00582, EC 3.1.3.3). Catalysed by phosphoserine phosphatase: F1611_18850.
O-Phospho-L-serine <=> 3-Phosphonooxypyruvate. O-Phospho-L-serine + 2-Oxoglutarate <=> 3-Phosphonooxypyruvate + L-Glutamate (R04173, EC 2.6.1.52). Catalysed by phosphoserine aminotransferase: serC (F1611_11450).
L-Cystathionine <=> L-Homocysteine. L-Cystathionine + H2O <=> L-Homocysteine + Ammonia + Pyruvate (R01286, EC 4.4.1.13). Catalysed by cysteine-S-conjugate beta-lyase: F1611_16755.
L-Homocysteine <=> L-Methionine. 5-Methyltetrahydrofolate + L-Homocysteine <=> Tetrahydrofolate + L-Methionine (R00946, EC 2.1.1.13). Catalysed by 5-methyltetrahydrofolate--homocysteine methyltransferase: metH (F1611_05035).
2-(2'-Methylthio)ethylmalic acid <=> 3-(2'-Methylthio)ethylmalic acid (R08620, EC 4.2.1.170). Catalysed by 3-isopropylmalate/(R)-2-methylmalate dehydratase large subunit: F1611_06225.
2-Oxo-5-methylthiopentanoic acid <=> Homomethionine. 2-Oxo-5-methylthiopentanoic acid + L-Amino acid <=> Homomethionine + 2-Oxo acid (R08622, EC 2.6.1.-). Catalysed by branched-chain amino acid aminotransferase: F1611_06820.
D-Glycerate <=> 2-Phospho-D-glycerate. D-Glycerate + ATP <=> 2-Phospho-D-glycerate + ADP (R08572, EC 2.7.1.165). Catalysed by glycerate 2-kinase: F1611_06830.
2-Phospho-D-glycerate <=> Phosphoenolpyruvate. 2-Phospho-D-glycerate <=> Phosphoenolpyruvate + H2O (R00658, EC 4.2.1.11). Catalysed by enolase 1/2/3: F1611_14265.
2-Phospho-D-glycerate <=> 3-Phospho-D-glycerate (R01518, EC 5.4.2.11, 5.4.2.12). Catalysed by 2,3-bisphosphoglycerate-dependent phosphoglycerate mutase: gpmA (F1611_10265); 2,3-bisphosphoglycerate-independent phosphoglycerate mutase: F1611_13805.
Ammonia <=> Carbamoyl phosphate. ATP + Ammonia + HCO3- <=> ADP + Carbamoyl phosphate + H2O (R00150, EC 2.7.2.2). Catalysed by carbamate kinase: F1611_11475.
Ammonia <=> L-Glutamine. L-Glutamine + H2O <=> L-Glutamate + Ammonia (R00256, EC 3.5.1.2, 6.3.5.5). Catalysed by glutaminase: F1611_16695; carbamoyl-phosphate synthase large subunit: carB; carbamoyl-phosphate synthase small subunit: carA.
ATP + Glycerol <=> ADP + sn-Glycerol 3-phosphate (R00847, EC 2.7.1.30). Catalysed by glycerol kinase: glpK (F1611_16165).
Links D-Glyceraldehyde and D-Glycerate. D-Glyceraldehyde + NAD+ + H2O <=> D-Glycerate + NADH + H+ (R01752, EC 1.2.1.3). Catalysed by aldehyde dehydrogenase (NAD+): F1611_08400.
CDP-diacylglycerol <=> Phosphatidylserine. CDP-diacylglycerol + L-Serine <=> CMP + Phosphatidylserine (R01800, EC 2.7.8.8). Catalysed by CDP-diacylglycerol---serine O-phosphatidyltransferase: pssA (F1611_12065).
Phosphatidylserine <=> Phosphatidylethanolamine. Phosphatidylserine <=> Phosphatidylethanolamine + CO2 (R02055, EC 4.1.1.65). Catalysed by phosphatidylserine decarboxylase: F1611_08465.
Phosphatidate <=> CDP-diacylglycerol. CTP + Phosphatidate <=> Diphosphate + CDP-diacylglycerol (R01799, EC 2.7.7.41). Catalysed by phosphatidate cytidylyltransferase: F1611_08460.
Phosphatidate <=> 1-Acyl-sn-glycerol 3-phosphate. Phosphatidate + CoA <=> 1-Acyl-sn-glycerol 3-phosphate + Acyl-CoA (R02241, EC 2.3.1.51). Catalysed by 1-acyl-sn-glycerol-3-phosphate acyltransferase: F1611_04150.
L-Ornithine <=> L-Glutamate 5-semialdehyde. L-Ornithine + 2-Oxoglutarate <=> L-Glutamate 5-semialdehyde + L-Glutamate (R00667, EC 2.6.1.13). Catalysed by ornithine--oxo-acid transaminase: rocD (F1611_09830).
N-Acetyl-L-glutamate 5-semialdehyde <=> N-Acetyl-L-glutamate 5-phosphate. N-Acetyl-L-glutamate 5-semialdehyde + Orthophosphate + NADP+ <=> N-Acetyl-L-glutamate 5-phosphate + NADPH + H+ (R03443, EC 1.2.1.38). Catalysed by N-acetyl-gamma-glutamyl-phosphate reductase: F1611_18030.
sn-Glycerol 3-phosphate <=> Glycerone phosphate. sn-Glycerol 3-phosphate + NAD+ <=> Glycerone phosphate + NADH + H+ (R00842, EC 1.1.1.94). Catalysed by glycerol-3-phosphate dehydrogenase (NAD(P)+): F1611_01650.
sn-Glycerol 3-phosphate <=> Glycerone phosphate. sn-Glycerol 3-phosphate + NADP+ <=> Glycerone phosphate + NADPH + H+ (R00844, EC 1.1.1.94). Catalysed by glycerol-3-phosphate dehydrogenase (NAD(P)+): F1611_01650.
sn-Glycerol 3-phosphate <=> Glycerone phosphate. sn-Glycerol 3-phosphate + FAD <=> Glycerone phosphate + FADH2 (R00848, EC 1.1.5.3). Catalysed by glycerol-3-phosphate dehydrogenase: F1611_19100; glycerol-3-phosphate dehydrogenase subunit B: glpB (F1611_11375); glycerol-3-phosphate dehydrogenase subunit C: glpC (F1611_11370).
D-Ribulose 5-phosphate <=> D-Xylulose 5-phosphate (R01529, EC 5.1.3.1). Catalysed by ribulose-phosphate 3-epimerase: F1611_06900.
2-Polyprenyl-6-methoxy-1,4-benzoquinone <=> 2-Polyprenyl-3-methyl-6-methoxy-1,4-benzoquinone. 2-Polyprenyl-6-methoxy-1,4-benzoquinone + S-Adenosyl-L-methionine <=> 2-Polyprenyl-3-methyl-6-methoxy-1,4-benzoquinone + S-Adenosyl-L-homocysteine (R08774). Catalysed by demethylmenaquinone methyltransferase / 2-methoxy-6-polyprenyl-1,4-benzoquinol methylase: ubiE.
D-Fructose 6-phosphate <=> D-Fructose 1,6-bisphosphate. ATP + D-Fructose 6-phosphate <=> ADP + D-Fructose 1,6-bisphosphate (R00756, EC 2.7.1.11). Catalysed by 6-phosphofructokinase 1: pfkA (F1611_10355); ATP-dependent phosphofructokinase / diphosphate-dependent phosphofructokinase: F1611_11550.
D-Fructose 1,6-bisphosphate <=> Glycerone phosphate + D-Glyceraldehyde 3-phosphate (R01068, EC 4.1.2.13). Catalysed by fructose-bisphosphate aldolase, class II: F1611_18920; fructose-bisphosphate aldolase, class I: F1611_02415.
D-Glyceraldehyde 3-phosphate <=> Glycerone phosphate (R01015, EC 5.3.1.1). Catalysed by triosephosphate isomerase (TIM): F1611_08315.
D-Glyceraldehyde 3-phosphate <=> 3-Phospho-D-glyceroyl phosphate. D-Glyceraldehyde 3-phosphate + Orthophosphate + NAD+ <=> 3-Phospho-D-glyceroyl phosphate + NADH + H+ (R01061, EC 1.2.1.12). Catalysed by glyceraldehyde 3-phosphate dehydrogenase (phosphorylating): gap (F1611_03760).
D-Glyceraldehyde 3-phosphate + D-Fructose 6-phosphate <=> D-Erythrose 4-phosphate + D-Xylulose 5-phosphate. D-Fructose 6-phosphate + D-Glyceraldehyde 3-phosphate <=> D-Erythrose 4-phosphate + D-Xylulose 5-phosphate (R01067, EC 2.2.1.1). Catalysed by transketolase: F1611_06990.
D-Glyceraldehyde 3-phosphate + Sedoheptulose 7-phosphate <=> D-Xylulose 5-phosphate + D-Ribose 5-phosphate. Sedoheptulose 7-phosphate + D-Glyceraldehyde 3-phosphate <=> D-Ribose 5-phosphate + D-Xylulose 5-phosphate (R01641, EC 2.2.1.1). Catalysed by transketolase: F1611_06990.
D-Ribose 5-phosphate <=> 5-Phospho-alpha-D-ribose 1-diphosphate. ATP + D-Ribose 5-phosphate <=> AMP + 5-Phospho-alpha-D-ribose 1-diphosphate (R01049, EC 2.7.6.1). Catalysed by ribose-phosphate pyrophosphokinase: F1611_15500.
D-Ribose 5-phosphate <=> D-Ribulose 5-phosphate (R01056, EC 5.3.1.6). Catalysed by ribose 5-phosphate isomerase B: rpiB (F1611_18520).
D-Glyceraldehyde 3-phosphate + Sedoheptulose 7-phosphate <=> D-Erythrose 4-phosphate + D-Fructose 6-phosphate. Sedoheptulose 7-phosphate + D-Glyceraldehyde 3-phosphate <=> D-Erythrose 4-phosphate + D-Fructose 6-phosphate (R08575, EC 2.2.1.2). Catalysed by transaldolase: fsa (F1611_11515).
D-Fructose 6-phosphate <=> D-Fructose 1,6-bisphosphate. D-Fructose 1,6-bisphosphate + H2O <=> D-Fructose 6-phosphate + Orthophosphate (R00762, EC 3.1.3.11). Catalysed by fructose-1,6-bisphosphatase I: F1611_14775.
D-Fructose 6-phosphate <=> D-Fructose 1,6-bisphosphate. Diphosphate + D-Fructose 6-phosphate <=> Orthophosphate + D-Fructose 1,6-bisphosphate (R00764, EC 2.7.1.90). Catalysed by ATP-dependent phosphofructokinase / diphosphate-dependent phosphofructokinase: F1611_11550.
L-2-Aminoadipate <=> 2-Oxoadipate. L-2-Aminoadipate + 2-Oxoglutarate <=> 2-Oxoadipate + L-Glutamate (R01939, EC 2.6.1.39). Catalysed by 2-aminoadipate transaminase: F1611_15885.
2-Oxoadipate <=> Glutaryl-CoA. 2-Oxoadipate + CoA + NAD+ <=> Glutaryl-CoA + CO2 + NADH + H+ (R01933, EC 1.2.1.-). Catalysed by dihydrolipoyl dehydrogenase: lpdA.
Indole <=> L-Tryptophan. L-Serine + Indole <=> L-Tryptophan + H2O (R00674, EC 4.2.1.20). Catalysed by tryptophan synthase beta chain: F1611_11560.
meso-2,6-Diaminoheptanedioate <=> L-2-Amino-6-oxoheptanedioate. meso-2,6-Diaminoheptanedioate + NADP+ + H2O <=> L-2-Amino-6-oxoheptanedioate + Ammonia + NADPH + H+ (R02755, EC 1.4.1.16). Catalysed by diaminopimelate dehydrogenase: F1611_16790.
L-Arginine <=> Urea + L-Ornithine. L-Arginine + H2O <=> L-Ornithine + Urea (R00551, EC 3.5.3.1). Catalysed by arginase: F1611_10540.
L-Arginine <=> L-Citrulline. L-Arginine + H2O <=> L-Citrulline + Ammonia (R00552, EC 3.5.3.6). Catalysed by arginine deiminase: F1611_02800.
L-Arginine <=> Agmatine. L-Arginine <=> Agmatine + CO2 (R00566, EC 4.1.1.19). Catalysed by arginine decarboxylase: speA (F1611_15425).
N1-(3-Aminopropyl)agmatine <=> Spermidine. N1-(3-Aminopropyl)agmatine + H2O <=> Spermidine + Urea (R10347, EC 3.5.3.24). Catalysed by N1-aminopropylagmatine ureohydrolase: speB (F1611_15400).
(S)-Malate <=> Fumarate. (S)-Malate <=> Fumarate + H2O (R01082, EC 4.2.1.2). Catalysed by fumarate hydratase, class I: F1611_08390.
D-Glucose 1-phosphate <=> alpha-D-Glucose 6-phosphate (R00959, EC 5.4.2.2). Catalysed by phosphoglucomutase: F1611_19840.
alpha-D-Glucose 6-phosphate <=> beta-D-Glucose 6-phosphate (R02739, EC 5.3.1.9). Catalysed by glucose-6-phosphate isomerase: F1611_08005.
beta-D-Glucose 6-phosphate <=> D-Glucono-1,5-lactone 6-phosphate. beta-D-Glucose 6-phosphate + NADP+ <=> D-Glucono-1,5-lactone 6-phosphate + NADPH + H+ (R02736, EC 1.1.1.363, 1.1.1.49). Catalysed by glucose-6-phosphate 1-dehydrogenase: zwf (F1611_12205).
D-Glucono-1,5-lactone 6-phosphate <=> 6-Phospho-D-gluconate. D-Glucono-1,5-lactone 6-phosphate + H2O <=> 6-Phospho-D-gluconate (R02035, EC 3.1.1.31). Catalysed by 6-phosphogluconolactonase: pgl (F1611_08710).
6-Phospho-D-gluconate <=> D-Ribulose 5-phosphate. 6-Phospho-D-gluconate + NADP+ <=> D-Ribulose 5-phosphate + CO2 + NADPH + H+ (R01528, EC 1.1.1.44). Catalysed by 6-phosphogluconate dehydrogenase: gnd (F1611_12210).
6-Phospho-D-gluconate <=> D-Ribulose 5-phosphate. 6-Phospho-D-gluconate + NAD+ <=> D-Ribulose 5-phosphate + CO2 + NADH + H+ (R10221, EC 1.1.1.343). Catalysed by 6-phosphogluconate dehydrogenase: gnd.
beta-D-Glucose 6-phosphate <=> D-Glucono-1,5-lactone 6-phosphate. beta-D-Glucose 6-phosphate + NAD+ <=> D-Glucono-1,5-lactone 6-phosphate + NADH + H+ (R10907, EC 1.1.1.363). Catalysed by glucose-6-phosphate 1-dehydrogenase: zwf.
alpha-D-Glucose 6-phosphate <=> beta-D-Fructose 6-phosphate (R02740, EC 5.3.1.9). Catalysed by glucose-6-phosphate isomerase: F1611_08005.
alpha-D-Glucose 6-phosphate <=> D-Fructose 6-phosphate (R13199, EC 5.3.1.9). Catalysed by glucose-6-phosphate isomerase: F1611_08005.
D-Glucose 1-phosphate <=> D-Glucose 6-phosphate (R08639, EC 5.4.2.2). Catalysed by phosphoglucomutase: F1611_19840.
D-Glucose 6-phosphate <=> D-Glucose. ATP + D-Glucose <=> ADP + D-Glucose 6-phosphate (R00299, EC 2.7.1.2). Catalysed by glucokinase: F1611_01285, F1611_03970.
D-Glucose 6-phosphate <=> D-Fructose 6-phosphate (R00771, EC 5.3.1.9). Catalysed by glucose-6-phosphate isomerase: F1611_08005.
1D-myo-Inositol 3-phosphate <=> myo-Inositol. 1D-myo-Inositol 3-phosphate + H2O <=> myo-Inositol + Orthophosphate (R01187, EC 3.1.3.25). Catalysed by myo-inositol-1(or 4)-monophosphatase: F1611_03745.
Starch <=> D-Glucose 1-phosphate. Starch + Orthophosphate <=> Amylose + D-Glucose 1-phosphate (R02111, EC 2.4.1.1). Catalysed by glycogen phosphorylase/synthase: glgP (F1611_09275).
Starch <=> Maltose + Dextrin. Starch <=> Dextrin + Maltose (R02112, EC 3.2.1.1). Catalysed by alpha-amylase: F1611_09280.
Maltodextrin <=> Maltose. Maltodextrin + H2O <=> Maltose (R11262, EC 3.2.1.1). Catalysed by alpha-amylase: F1611_09280.
Succinate <=> Fumarate. Quinone + Succinate <=> Hydroquinone + Fumarate (R02164, EC 1.3.5.1). Catalysed by succinate dehydrogenase flavoprotein subunit: F1611_11840; succinate dehydrogenase iron-sulfur subunit: F1611_11845; succinate dehydrogenase cytochrome b subunit: F1611_11835.
L-Threonine <=> Glycine. L-Threonine <=> Glycine + Acetaldehyde (R00751, EC 4.1.2.48). Catalysed by threonine aldolase: F1611_09110.
Penicillin <=> Penicilloic acid. Penicillin + H2O <=> Penicilloic acid (R06363, EC 3.5.2.6). Catalysed by beta-lactamase class A: bla (F1611_10460).
Aminofructose 6-phosphate <=> Iminoerythrose 4-phosphate. Aminofructose 6-phosphate + D-Ribose 5-phosphate <=> Iminoerythrose 4-phosphate + Sedoheptulose 7-phosphate (R06590, EC 2.2.1.1). Catalysed by transketolase: F1611_06990.
AMP <=> ADP. ATP + AMP <=> 2 ADP (R00127, EC 2.7.4.3). Catalysed by adenylate kinase: F1611_06190.
IMP <=> 1-(5'-Phosphoribosyl)-5-formamido-4-imidazolecarboxamide. IMP + H2O <=> 1-(5'-Phosphoribosyl)-5-formamido-4-imidazolecarboxamide (R01127, EC 3.5.4.10). Catalysed by phosphoribosylaminoimidazolecarboxamide formyltransferase / IMP cyclohydrolase: purH (F1611_06645).
IMP <=> Xanthosine 5'-phosphate. IMP + NAD+ + H2O <=> Xanthosine 5'-phosphate + NADH + H+ (R01130, EC 1.1.1.205). Catalysed by IMP dehydrogenase: F1611_04445.
Xanthosine 5'-phosphate <=> Xanthine. Xanthosine 5'-phosphate + Diphosphate <=> Xanthine + 5-Phospho-alpha-D-ribose 1-diphosphate (R02142, EC 2.4.2.22, 2.4.2.8). Catalysed by hypoxanthine phosphoribosyltransferase: F1611_02780; xanthine phosphoribosyltransferase: xpt (F1611_06855).
Xanthosine 5'-phosphate <=> Xanthosine. Xanthosine 5'-phosphate + H2O <=> Xanthosine + Orthophosphate (R02719, EC 3.1.3.5). Catalysed by 5'-nucleotidase: F1611_11215.
Xanthosine <=> Xanthine. Xanthosine + Orthophosphate <=> Xanthine + alpha-D-Ribose 1-phosphate (R02297, EC 2.4.2.1). Catalysed by purine-nucleoside phosphorylase: F1611_12340.
L-Asparagine <=> L-Aspartate. L-Asparagine + H2O <=> L-Aspartate + Ammonia (R00485, EC 3.5.1.1). Catalysed by L-asparaginase: ansB (F1611_06245), F1611_18115.
N-Acetylornithine <=> L-Ornithine. N-Acetylornithine + H2O <=> Acetate + L-Ornithine (R00669, EC 3.5.1.16). Catalysed by acetylornithine deacetylase: F1611_18045.
Ethanol <=> Acetaldehyde. Ethanol + NADP+ <=> Acetaldehyde + NADPH + H+ (R00746, EC 1.1.1.2). Catalysed by alcohol dehydrogenase (NADP+): F1611_15470.
5-Phosphoribosylamine <=> 5-Phospho-alpha-D-ribose 1-diphosphate. 5-Phosphoribosylamine + Diphosphate + L-Glutamate <=> L-Glutamine + 5-Phospho-alpha-D-ribose 1-diphosphate + H2O (R01072, EC 2.4.2.14). Catalysed by amidophosphoribosyltransferase: F1611_03635, F1611_12420.
L-Leucine <=> 4-Methyl-2-oxopentanoate. L-Leucine + 2-Oxoglutarate <=> 4-Methyl-2-oxopentanoate + L-Glutamate (R01090, EC 2.6.1.42). Catalysed by branched-chain amino acid aminotransferase: F1611_06820.
Butanoyl-CoA <=> Crotonoyl-CoA. Butanoyl-CoA + FAD <=> FADH2 + Crotonoyl-CoA (R01175, EC 1.3.8.1). Catalysed by butyryl-CoA dehydrogenase: F1611_19315.
alpha-D-Glucose <=> beta-D-Glucose (R01602, EC 5.1.3.3). Catalysed by aldose 1-epimerase: F1611_00605.
beta-D-Glucose <=> beta-D-Glucose 6-phosphate. ATP + beta-D-Glucose <=> ADP + beta-D-Glucose 6-phosphate (R01600, EC 2.7.1.2). Catalysed by glucokinase: F1611_01285, F1611_03970.
alpha-D-Glucose <=> alpha-D-Glucose 6-phosphate. ATP + alpha-D-Glucose <=> ADP + alpha-D-Glucose 6-phosphate (R01786, EC 2.7.1.2). Catalysed by glucokinase: F1611_01285, F1611_03970.
N-Acetylornithine <=> N-Acetyl-L-glutamate 5-semialdehyde. N-Acetylornithine + 2-Oxoglutarate <=> N-Acetyl-L-glutamate 5-semialdehyde + L-Glutamate (R02283, EC 2.6.1.11). Catalysed by acetylornithine/N-succinyldiaminopimelate aminotransferase: F1611_18035.
Prunasin <=> Mandelonitrile. Prunasin + H2O <=> Mandelonitrile + D-Glucose (R02558, EC 3.2.1.21). Catalysed by beta-glucosidase: F1611_00330.
Prunasin <=> Amygdalin. Prunasin + D-Glucose <=> Amygdalin + H2O (R02985, EC 3.2.1.21). Catalysed by beta-glucosidase: F1611_00330.
(S)-3-Hydroxybutanoyl-CoA <=> Crotonoyl-CoA. (S)-3-Hydroxybutanoyl-CoA <=> Crotonoyl-CoA + H2O (R03026, EC 4.2.1.150). Catalysed by short-chain-enoyl-CoA hydratase: F1611_19130.
(S)-2-Methylbutanoyl-CoA <=> 2-Methylbut-2-enoyl-CoA. (S)-2-Methylbutanoyl-CoA + Acceptor <=> 2-Methylbut-2-enoyl-CoA + Reduced acceptor (R03172, EC 1.3.8.1). Catalysed by butyryl-CoA dehydrogenase: F1611_19315.
5-Phosphoribosylamine <=> 5'-Phosphoribosylglycinamide. ATP + 5-Phosphoribosylamine + Glycine <=> ADP + Orthophosphate + 5'-Phosphoribosylglycinamide (R04144, EC 6.3.4.13). Catalysed by phosphoribosylamine---glycine ligase: purD (F1611_00525).
5'-Phosphoribosylglycinamide <=> 5'-Phosphoribosyl-N-formylglycinamide. 10-Formyltetrahydrofolate + 5'-Phosphoribosylglycinamide <=> Tetrahydrofolate + 5'-Phosphoribosyl-N-formylglycinamide (R04325, EC 2.1.2.2). Catalysed by phosphoribosylglycinamide formyltransferase 1: purN (F1611_16885).
5'-Phosphoribosyl-N-formylglycinamide <=> 2-(Formamido)-N1-(5'-phosphoribosyl)acetamidine. ATP + 5'-Phosphoribosyl-N-formylglycinamide + L-Glutamine + H2O <=> ADP + Orthophosphate + 2-(Formamido)-N1-(5'-phosphoribosyl)acetamidine + L-Glutamate (R04463, EC 6.3.5.3). Catalysed by phosphoribosylformylglycinamidine synthase: purL (F1611_06865).
2-(Formamido)-N1-(5'-phosphoribosyl)acetamidine <=> Aminoimidazole ribotide. ATP + 2-(Formamido)-N1-(5'-phosphoribosyl)acetamidine <=> ADP + Orthophosphate + Aminoimidazole ribotide (R04208, EC 6.3.3.1). Catalysed by phosphoribosylformylglycinamidine cyclo-ligase: F1611_00830.
5-Carboxyamino-1-(5-phospho-D-ribosyl)imidazole <=> 1-(5-Phospho-D-ribosyl)-5-amino-4-imidazolecarboxylate (R07405, EC 5.4.99.18). Catalysed by 5-(carboxyamino)imidazole ribonucleotide mutase: purE (F1611_02775).
1-(5-Phospho-D-ribosyl)-5-amino-4-imidazolecarboxylate <=> 1-(5'-Phosphoribosyl)-5-amino-4-(N-succinocarboxamide)-imidazole. ATP + 1-(5-Phospho-D-ribosyl)-5-amino-4-imidazolecarboxylate + L-Aspartate <=> ADP + Orthophosphate + 1-(5'-Phosphoribosyl)-5-amino-4-(N-succinocarboxamide)-imidazole (R04591, EC 6.3.2.6). Catalysed by phosphoribosylaminoimidazole-succinocarboxamide synthase: F1611_09510.
1-(5'-Phosphoribosyl)-5-amino-4-(N-succinocarboxamide)-imidazole <=> 1-(5'-Phosphoribosyl)-5-amino-4-imidazolecarboxamide. 1-(5'-Phosphoribosyl)-5-amino-4-(N-succinocarboxamide)-imidazole <=> Fumarate + 1-(5'-Phosphoribosyl)-5-amino-4-imidazolecarboxamide (R04559, EC 4.3.2.2). Catalysed by adenylosuccinate lyase: purB (F1611_07895).
1-(5'-Phosphoribosyl)-5-amino-4-imidazolecarboxamide <=> 1-(5'-Phosphoribosyl)-5-formamido-4-imidazolecarboxamide. 10-Formyltetrahydrofolate + 1-(5'-Phosphoribosyl)-5-amino-4-imidazolecarboxamide <=> Tetrahydrofolate + 1-(5'-Phosphoribosyl)-5-formamido-4-imidazolecarboxamide (R04560, EC 2.1.2.3). Catalysed by phosphoribosylaminoimidazolecarboxamide formyltransferase / IMP cyclohydrolase: purH.
2-Octaprenyl-6-methoxy-1,4-benzoquinone <=> 2-Octaprenyl-3-methyl-6-methoxy-1,4-benzoquinone. 2-Octaprenyl-6-methoxy-1,4-benzoquinone + S-Adenosyl-L-methionine <=> 2-Octaprenyl-3-methyl-6-methoxy-1,4-benzoquinone + S-Adenosyl-L-homocysteine (R04990). Catalysed by demethylmenaquinone methyltransferase / 2-methoxy-6-polyprenyl-1,4-benzoquinol methylase: ubiE.
UDP-glucose <=> Amylose. UDP-glucose + Amylose <=> UDP + Amylose (R00292, EC 2.4.1.11). Catalysed by glycogen phosphorylase/synthase: glgP.
D-Fructose <=> D-Fructose 6-phosphate. ATP + D-Fructose <=> ADP + D-Fructose 6-phosphate (R00760, EC 2.7.1.4). Catalysed by fructokinase: F1611_02340.
Enzyme N6-(dihydrolipoyl)lysine + NAD+ <=> Enzyme N6-(lipoyl)lysine + NADH + H+ (R07618, EC 1.8.1.4). Catalysed by dihydrolipoyl dehydrogenase: lpdA.

[Other genes on the map]
F1611_01375: pyruvate, phosphate dikinase [K01006; EC 2.7.9.1]

[Modules complete in this genome]
Histidine biosynthesis, PRPP => histidine (M00026)
dTDP-L-Rha biosynthesis, Glc-1P => dTDP-L-Rha (M00793)

[Related pathways]
Glycolysis / Gluconeogenesis; Citrate cycle (TCA cycle); Pentose phosphate pathway; Ascorbate and aldarate metabolism; Ubiquinone and other terpenoid-quinone biosynthesis; Arginine biosynthesis; Purine metabolism; Alanine, aspartate and glutamate metabolism; Glycine, serine and threonine metabolism; Monobactam biosynthesis; Cysteine and methionine metabolism; Valine, leucine and isoleucine degradation; Valine, leucine and isoleucine biosynthesis; Lysine biosynthesis; Histidine metabolism; Tryptophan metabolism; Phenylalanine, tyrosine and tryptophan biosynthesis; Novobiocin biosynthesis; Cyanoamino acid metabolism; Starch and sucrose metabolism; Streptomycin biosynthesis; Polyketide sugar unit biosynthesis; Acarbose and validamycin biosynthesis; Glycerophospholipid metabolism; alpha-Linolenic acid metabolism; Glyoxylate and dicarboxylate metabolism; Butanoate metabolism; Riboflavin metabolism; Pantothenate and CoA biosynthesis; Porphyrin metabolism; Terpenoid backbone biosynthesis; Biosynthesis of various plant secondary metabolites
